Cofactor and Prosthetic Group Biosynthesis in an organism or community that the file does not name
Subsystem of ModelinRefCondition_4mpetz (SystemsBioinformatics/cbmpy), a genome-scale metabolic model of an organism or community that the file does not name. It holds 67 reactions.
The model file names no subsystems; reactions are grouped by the subsystem or pathway that their identifiers have in BiGG, VMH, KEGG or MetaCyc, so a group may be only a fragment of its pathway.

1. thiamine kinase, EC 2.7.1.89
   ATP + Thiamin -> ADP + H+ + Thiamin monophosphate  (cytosol)

2. 4-amino-4-deoxychorismate synthase, EC 2.6.1.85
   L-Glutamine + chorismate -> L-Glutamate + 4-amino-4-deoxychorismate  (cytosol)

3. 4-aminobenzoate synthase, EC 4.1.3.38
   4-amino-4-deoxychorismate -> H+ + Pyruvate + 4-Aminobenzoate  (cytosol)

4. 1-deoxy-D-xylulose 5-phosphate synthase, EC 2.2.1.7
   H+ + Pyruvate + Glyceraldehyde 3-phosphate -> CO2 + 1-deoxy-D-xylulose 5-phosphate  (cytosol)

5. thiazole phosphate synthesis
   ATP + L-Cysteine + 1-deoxy-D-xylulose 5-phosphate + L-Tyrosine -> H+ + CO2 + H2O + Diphosphate + AMP + L-Alanine + 4-Hydroxy-benzyl alcohol + 4-Methyl-5-(2-phosphoethyl)-thiazole  (cytosol)

6. thiamine-phosphate diphosphorylase, EC 2.5.1.3
   H+ + 4-Methyl-5-(2-phosphoethyl)-thiazole + 2-Methyl-4-amino-5-hydroxymethylpyrimidine diphosphate -> Diphosphate + Thiamin monophosphate  (cytosol)

7. 8-amino-7-oxononanoate synthase, EC 2.3.1.47
   H+ + L-Alanine + Pimeloyl-CoA <-> CO2 + CoA + 8-Amino-7-oxononanoate  (cytosol)

8. Pyridoxine 5'-phosphate synthase
   NAD+ + 1-deoxy-D-xylulose 5-phosphate + O-Phospho-4-hydroxy-L-threonine -> H+ + NADH + CO2 + 2 H2O + Phosphate + Pyridoxine 5'-phosphate  (cytosol)

9. 1-deoxy-D-xylulose reductoisomerase, EC 1.1.1.267
   H+ + NADPH + 1-deoxy-D-xylulose 5-phosphate -> NADP+ + 2-C-methyl-D-erythritol 4-phosphate  (cytosol)

10. 2-C-methyl-D-erythritol 4-phosphate cytidylyltransferase, EC 2.7.7.60
   H+ + CTP + 2-C-methyl-D-erythritol 4-phosphate -> Diphosphate + 4-(cytidine 5'-diphospho)-2-C-methyl-D-erythritol  (cytosol)

11. 4-(cytidine 5'-diphospho)-2-C-methyl-D-erythritol kinase, EC 2.7.1.148
   ATP + 4-(cytidine 5'-diphospho)-2-C-methyl-D-erythritol -> ADP + H+ + 2-phospho-4-(cytidine 5'-diphospho)-2-C-methyl-D-erythritol  (cytosol)

12. 2-C-methyl-D-erythritol 2,4-cyclodiphosphate synthase, EC 4.6.1.12
   2-phospho-4-(cytidine 5'-diphospho)-2-C-methyl-D-erythritol -> CMP + 2-C-methyl-D-erythritol 2,4-cyclodiphosphate  (cytosol)

13. Glutamyl-tRNA synthetase, EC 6.1.1, 6.1.1.17, 6.1.1.24
   ATP + L-Glutamate + tRNA (Glu) -> Diphosphate + AMP + L-Glutamyl-tRNA(Glu)  (cytosol)

14. glutamyl-tRNA reductase, EC 1.2.1.70
   H+ + NADPH + L-Glutamyl-tRNA(Glu) -> NADP+ + L-Glutamate 1-semialdehyde + tRNA (Glu)  (cytosol)

15. gamma-glutamylcysteine synthetase, EC 6.3.2.2
   ATP + L-Glutamate + L-Cysteine -> ADP + H+ + Phosphate + gamma-L-Glutamyl-L-cysteine  (cytosol)

16. glutathione synthetase, EC 6.3.2.3
   ATP + Glycine + gamma-L-Glutamyl-L-cysteine -> ADP + H+ + Phosphate + Reduced glutathione  (cytosol)

17. dihydrofolate synthase, EC 6.3.2.12, 6.3.2.17
   ATP + L-Glutamate + Dihydropteroate -> ADP + H+ + Phosphate + 7,8-Dihydrofolate  (cytosol)

18. dihydrofolate reductase, EC 1.5.1.3
   H+ + NADPH + 7,8-Dihydrofolate <-> NADP+ + 5,6,7,8-Tetrahydrofolate  (cytosol)

19. aspartate 1-decarboxylase, EC 4.1.1.11, 4.1.1.15
   H+ + L-Aspartate -> CO2 + beta-Alanine  (cytosol)

20. pantothenate synthase, EC 6.3.2.1
   ATP + beta-Alanine + (R)-Pantoate -> H+ + Diphosphate + AMP + (R)-Pantothenate  (cytosol)

21. pantothenate kinase, EC 2.7.1.33
   ATP + (R)-Pantothenate -> ADP + H+ + D-4'-Phosphopantothenate  (cytosol)

22. dephospho-CoA kinase, EC 2.7.1.24
   ATP + Dephospho-CoA -> ADP + H+ + CoA  (cytosol)

23. isochorismate synthase, EC 5.4.4.2
   chorismate <-> Isochorismate  (cytosol)

24. 2-succinyl-6-hydroxy-2,4-cyclohexadiene 1-carboxylate synthase
   Isochorismate + Succinate semialdehyde-thiamin diphosphate anion -> Pyruvate + Thiamine diphosphate + 2-Succinyl-6-hydroxy-2,4-cyclohexadiene-1-carboxylate  (cytosol)

25. O-succinylbenzoate-CoA synthase, EC 4.2.1.113
   2-Succinyl-6-hydroxy-2,4-cyclohexadiene-1-carboxylate -> H2O + o-Succinylbenzoate  (cytosol)

26. o-succinylbenzoate-CoA ligase, EC 6.2.1.26
   ATP + CoA + o-Succinylbenzoate -> Diphosphate + AMP + O-Succinylbenzoyl-CoA  (cytosol)

27. naphthoate synthase, EC 4.1.3.36
   O-Succinylbenzoyl-CoA -> CoA + 1,4-Dihydroxy-2-naphthoate  (cytosol)

28. 2-oxoglutarate decarboxylase, EC 4.1.1.71
   H+ + 2-Oxoglutarate + Thiamine diphosphate -> CO2 + Succinate semialdehyde-thiamin diphosphate anion  (cytosol)

29. nicotinamide-nucleotide adenylyltransferase, EC 2.7.7.1, 2.7.7.18
   ATP + H+ + NMN -> NAD+ + Diphosphate  (cytosol)

30. Biotin synthase, EC 2.8.1.6
   S-Adenosyl-L-methionine + Dethiobiotin + Sulfur -> H+ + Biotin + 5'-Deoxyadenosine + L-Methionine  (cytosol)

31. isopentenyl-diphosphate D-isomerase, EC 5.3.3.2
   Isopentenyl diphosphate <-> Dimethylallyl diphosphate  (cytosol)

32. dimethylallyltranstransferase, EC 2.5.1.1
   Dimethylallyl diphosphate + Isopentenyl diphosphate -> Diphosphate + Geranyl diphosphate  (cytosol)

33. geranyltranstransferase, EC 2.5.1.10
   Isopentenyl diphosphate + Geranyl diphosphate -> Diphosphate + Farnesyl diphosphate  (cytosol)

34. Heme O synthase, EC 2.5.1.-
   H2O + Protoheme + Farnesyl diphosphate -> Diphosphate + Heme O  (cytosol)

35. Heme A synthase, EC 1.3
   H2O + Heme O -> 4 H+ + Heme A  (cytosol)

36. Adenosyl cobinamide phosphate guanyltransferase, EC 2.7.7.62
   H+ + Adenosyl cobinamide phosphate + GTP -> Adenosine-GDP-cobinamide + Diphosphate  (cytosol)

37. Adenosylcobalamin 5'-phosphate synthase, EC 2.7.8.26
   Adenosine-GDP-cobinamide + N1-(alpha-D-ribosyl)-5,6-dimethylbenzimidazole -> H+ + Adenosylcobalamin + GMP  (cytosol)

38. NAD nucleosidase, EC 3.2.2.5, 3.2.2.6, 3.5.1.-
   NAD+ + H2O -> H+ + ADPribose + Nicotinamide  (cytosol)

39. L-aspartate oxidase, EC 1.4.3.16
   O2 + L-Aspartate -> H+ + Hydrogen peroxide + Iminoaspartate  (cytosol)

40. quinolinate synthase, EC 2.5.1.72
   Iminoaspartate + Dihydroxyacetone phosphate -> 2 H2O + Phosphate + Quinolinate  (cytosol)

41. nicotinate-nucleotide diphosphorylase (carboxylating), EC 2.4.2.19
   2 H+ + 5-Phospho-alpha-D-ribose 1-diphosphate + Quinolinate -> CO2 + Diphosphate + Nicotinate D-ribonucleotide  (cytosol)

42. 5-amino-6-(5-phosphoribosylamino)uracil reductase, EC 1.1.1.193
   H+ + NADPH + 5-Amino-6-(5'-phosphoribosylamino)uracil -> NADP+ + 5-Amino-6-(5'-phosphoribitylamino)uracil  (cytosol)

43. pyrimidine phosphatase, EC 3.1.3.-, 3.1.3.104
   H2O + 5-Amino-6-(5'-phosphoribitylamino)uracil -> Phosphate + 4-(1-D-Ribitylamino)-5-aminouracil  (cytosol)

44. riboflavin synthase, EC 2.5.1.78, 2.5.1.9
   3,4-dihydroxy-2-butanone 4-phosphate + 4-(1-D-Ribitylamino)-5-aminouracil -> 2 H2O + Phosphate + 6,7-Dimethyl-8-(1-D-ribityl)lumazine  (cytosol)

45. riboflavin synthase(b), EC 2.5.1.9
   2 6,7-Dimethyl-8-(1-D-ribityl)lumazine -> Riboflavin + 4-(1-D-Ribitylamino)-5-aminouracil  (cytosol)

46. riboflavin kinase, EC 2.7.1.26
   ATP + Riboflavin -> ADP + H+ + FMN  (cytosol)

47. FMN adenylyltransferase, EC 2.7.7.2
   ATP + H+ + FMN -> Diphosphate + FAD  (cytosol)

48. 3,4-Dihydroxy-2-butanone-4-phosphate synthase, EC 4.1.99.12
   D-Ribulose 5-phosphate -> H+ + 3,4-dihydroxy-2-butanone 4-phosphate + Formate  (cytosol)

49. phosphopantothenoylcysteine decarboxylase, EC 4.1.1.36
   H+ + N-((R)-4-Phosphopantothenoyl)-L-cysteine -> CO2 + Pantetheine 4'-phosphate  (cytosol)

50. 3-methyl-2-oxobutanoate hydroxymethyltransferase, EC 2.1.2.11
   H2O + 3-Methyl-2-oxobutanoate + 5,10-Methylenetetrahydrofolate -> 5,6,7,8-Tetrahydrofolate + 2-Dehydropantoate  (cytosol)

51. 2-dehydropantoate 2-reductase, EC 1.1.1.169
   H+ + NADPH + 2-Dehydropantoate -> NADP+ + (R)-Pantoate  (cytosol)

52. porphobilinogen synthase, EC 4.2.1.24
   2 5-Amino-4-oxopentanoate -> H+ + 2 H2O + Porphobilinogen  (cytosol)

53. hydroxymethylbilane synthase, EC 2.5.1.61, 4.3.1.8
   H2O + 4 Porphobilinogen -> 4 Ammonium + Hydroxymethylbilane  (cytosol)

54. uroporphyrinogen-III synthase, EC 4.2.1.75
   Hydroxymethylbilane -> H2O + Uroporphyrinogen III  (cytosol)

55. uroporphyrinogen methyltransferase, EC 2.1.1.107
   2 S-Adenosyl-L-methionine + Uroporphyrinogen III -> H+ + 2 S-Adenosyl-L-homocysteine + dihydrosirohydrochlorin  (cytosol)

56. uroporphyrinogen decarboxylase (uroporphyrinogen III), EC 4.1.1.37
   4 H+ + Uroporphyrinogen III -> 4 CO2 + Coproporphyrinogen III  (cytosol)

57. coproporphyrinogen oxidase (O2 required), EC 1.3.3.3
   2 H+ + O2 + Coproporphyrinogen III -> 2 CO2 + 2 H2O + Protoporphyrinogen IX  (cytosol)

58. protoporphyrinogen oxidase (aerobic), EC 1.3.3.4
   1.5 O2 + Protoporphyrinogen IX -> 3 H2O + Protoporphyrin  (cytosol)

59. Ferrochelatase, EC 4.99.1.1
   Fe2+ + Protoporphyrin -> 2 H+ + Protoheme  (cytosol)

60. Oxygen Independent coproporphyrinogen-III oxidase, EC 1.3.98.3, 1.3.99.22
   2 S-Adenosyl-L-methionine + Coproporphyrinogen III -> 2 CO2 + 2 5'-Deoxyadenosine + 2 L-Methionine + Protoporphyrinogen IX  (cytosol)

61. pyridoxamine 5'-phosphate oxidase, EC 1.4.3.5
   O2 + H2O + Pyridoxamine 5'-phosphate -> Ammonium + Hydrogen peroxide + Pyridoxal 5'-phosphate  (cytosol)

62. Octaprenyl-hydroxybenzoate decarboxylase, EC 4.1.1.98
   H+ + 3-Octaprenyl-4-hydroxybenzoate -> CO2 + 2-Octaprenylphenol  (cytosol)

63. NAD kinase, EC 2.7.1.23
   ATP + NAD+ -> ADP + H+ + NADP+  (cytosol)

64. adenosylcobyric acid synthase (glutamine-hydrolysing), EC 6.3.5.10
   4 ATP + 4 H2O + Adenosyl cobyrinate diamide + 4 L-Glutamine -> 4 ADP + 4 H+ + 4 Phosphate + 4 L-Glutamate + Adenosyl cobyrinate hexaamide, Adenosylcobyric acid  (cytosol)

65. GTP cyclohydrolase I, EC 3.5.4.16
   H2O + GTP -> H+ + Formate + 2-Amino-4-hydroxy-6-(erythro-1,2,3-trihydroxypropyl)dihydropteridine triphosphate  (cytosol)

66. Dihydroneopterin triphosphate pyrophosphatase, EC 3.6.1.67
   H2O + 2-Amino-4-hydroxy-6-(erythro-1,2,3-trihydroxypropyl)dihydropteridine triphosphate -> H+ + Diphosphate + Dihydroneopterin monophosphate  (cytosol)

67. Dihydroneopterin monophosphate dephosphorylase, EC 3.6.1, 3.6.1.-
   H2O + Dihydroneopterin monophosphate -> Phosphate + Dihydroneopterin  (cytosol)